One subsystem of Model Exported from COBRA Toolbox (emilpaulitz/PCM), a genome-scale metabolic model of an organism or community that the file does not name: 13 reactions and 3 genes.

reaction | equation | compartment | EC | gene rule | PMID
ATP:dTDP phosphotransferase | Adenosine 5-triphosphate + H+, proton + dTDP + 0.0486281 prot_O49203 => Adenosine 5-diphosphate + dTTP | chloroplast | 2.7.4.6 | At4g11010 | -
ATP:dTDP phosphotransferase (reversible) | Adenosine 5-diphosphate + dTTP + 0.00342846 prot_O49203 => Adenosine 5-triphosphate + H+, proton + dTDP | chloroplast | 2.7.4.6 | At4g11010 | -
ATP:dTDP phosphotransferase | Adenosine 5-triphosphate + H+, proton + dTDP + 0.0487018 prot_Q8LAH8 => Adenosine 5-diphosphate + dTTP | chloroplast | 2.7.4.6 | At4g23900 | -
ATP:dTDP phosphotransferase (reversible) | Adenosine 5-diphosphate + dTTP + 0.00343365 prot_Q8LAH8 => Adenosine 5-triphosphate + H+, proton + dTDP | chloroplast | 2.7.4.6 | At4g23900 | -
ATP:dTDP phosphotransferase | Adenosine 5-triphosphate + H+, proton + dTDP + 0.0482804 prot_O64903 => Adenosine 5-diphosphate + dTTP | chloroplast | 2.7.4.6 | At5g63310 | -
ATP:dTDP phosphotransferase (reversible) | Adenosine 5-diphosphate + dTTP + 0.00340394 prot_O64903 => Adenosine 5-triphosphate + H+, proton + dTDP | chloroplast | 2.7.4.6 | At5g63310 | -
ATP:dTMP phosphotransferase | Adenosine 5-triphosphate + H+, proton + dTMP + 0.447474 prot_standard => Adenosine 5-diphosphate + dTDP | chloroplast | 2.7.4.12, 2.7.4.9 | - | -
ATP:dCDP phosphotransferase (reversible) | Adenosine 5-diphosphate + dCTP + 0.00342846 prot_O49203 => Adenosine 5-triphosphate + H+, proton + dCDP | chloroplast | 2.7.4.6 | At4g11010 | -
ATP:dCDP phosphotransferase | Adenosine 5-triphosphate + H+, proton + dCDP + 0.0674371 prot_O49203 => Adenosine 5-diphosphate + dCTP | chloroplast | 2.7.4.6 | At4g11010 | -
ATP:dCDP phosphotransferase (reversible) | Adenosine 5-diphosphate + dCTP + 0.00343365 prot_Q8LAH8 => Adenosine 5-triphosphate + H+, proton + dCDP | chloroplast | 2.7.4.6 | At4g23900 | -
ATP:dCDP phosphotransferase | Adenosine 5-triphosphate + H+, proton + dCDP + 0.0675393 prot_Q8LAH8 => Adenosine 5-diphosphate + dCTP | chloroplast | 2.7.4.6 | At4g23900 | -
ATP:dCDP phosphotransferase (reversible) | Adenosine 5-diphosphate + dCTP + 0.00340394 prot_O64903 => Adenosine 5-triphosphate + H+, proton + dCDP | chloroplast | 2.7.4.6 | At5g63310 | -
ATP:dCDP phosphotransferase | Adenosine 5-triphosphate + H+, proton + dCDP + 0.0669549 prot_O64903 => Adenosine 5-diphosphate + dCTP | chloroplast | 2.7.4.6 | At5g63310 | -

Genes: At4g11010, At4g23900, At5g63310

Subsystem: MetaCyc:pyrimidine deoxyribonucleotide phosphorylation